Lipoic Acid Metabolism (SMP0385352)

Organism: Pseudomonas oleovorans MOIL14HWK12
Category: Metabolite Pathway / Metabolic
Propagated by homology from SMP0000793

Description
Lipoic acid metabolism starts with caprylic acid being introduced into the cytoplasm, however, no transporter has been identified yet. i) Once caprylic acid is in the cytoplasm, it can react with a holo-acp through an ATP-driven 2-acylglycerophosphoethanolamine acyltransferase/acyl-ACP synthetase resulting in pyrophosphate, AMP, and octanoyl-[acp]. The latter compound can also be obtained from palmitate biosynthesis. ii) Octanoyl-acp then interacts with a lipoyl-carrier protein L-lysine through an octanoyltransferase resulting in a hydrogen ion, a holo-acyl-acp, and an N6-(octanoyl)lysine. iii) N6-(octanoyl)lysine reacts with an S-adenosylmethionine, a sulfurated[sulfur carrier], and a reduced ferredoxin through a lipoate-protein ligase A, resulting in a 5-deoxyadenosine, an L-methionine, an unsulfurated [sulfur carrier], oxidized ferredoxin, and protein N6-(octanoyl)lysine. Caprylic acid can also interact with ATP and a lipoyl-carrier protein-L-lysine through a lipoate-protein ligase A resulting in an AMP, pyrophosphate, hydrogen ion, and protein N6-(octanoyl)lysine. The latter compound reacts with an S-adenosylmethionine, a sulfurated[sulfur carrier] and a reduced ferredoxin through a lipoate-protein ligase A, resulting in a 5-deoxyadenosine, an L-methionine, an unsulfurated [sulfur carrier], oxidized ferredoxin, and a protein N6-(octanoyl)lysine. R-Lipoic acid can be absorbed from the environment, as seen in studies by Morris TW. In this pathway, the lipoyl-protein ligase LplA utilizes pre-existing lipoate that has been imported from outside the cell, and thus catalyzes a salvage pathway. Lipoic acid interacts with ATP and hydrogen ion through a lipoyl-protein ligase A, resulting in a pyrophosphate and a lipoyl-AMP (lipoyl-adenylate). This compound then interacts with a lipoyl-carrier protein-L-lysine through a lipoate-protein ligase A resulting in an AMP, a hydrogen ion, and a protein N6-(lipoyl) lysine. It has been suggested that the conversion of octanoylated-domains into lipoylated ones described in this pathway may be a type of a repair pathway, activated only if the other lipoate biosynthetic pathways are malfunctioning.